CLasA4_M14 (cristalzucsd/Liberibacter): Pantothenate and CoA Biosynthesis
Organism: an organism or community that the file does not name
13 reactions and 8 genes.

- H+ + 2 Pyruvate -> CO2 + (S)-2-Acetolactate in the cytosol. Acetolactate synthase (EC 2.2.1.6), no gene assigned.
- (R)-2,3-Dihydroxy-3-methylbutanoate -> H2O + 3-Methyl-2-oxobutanoate in the cytosol. Dihydroxy-acid dehydratase (2,3-dihydroxy-3-methylbutanoate) (EC 4.2.1.9), no gene assigned.
- H2O + 3-Methyl-2-oxobutanoate + 5,10-Methylenetetrahydrofolate -> 5,6,7,8-Tetrahydrofolate + 2-Dehydropantoate in the cytosol. 3-methyl-2-oxobutanoate hydroxymethyltransferase (EC 2.1.2.11), no gene assigned.
- NADPH + H+ + 2-Dehydropantoate -> NADP+ + (R)-Pantoate in the cytosol. 2-dehydropantoate 2-reductase (EC 1.1.1.169), encoded by VBICanLib130745_1050.
- ATP + (R)-Pantoate + Beta-Alanine -> H+ + AMP + Diphosphate + (R)-Pantothenate in the cytosol. Pantothenate synthase (EC 6.3.2.1), encoded by VBICanLib130745_0626.
- ATP + (R)-Pantothenate -> H+ + ADP + D-4'-Phosphopantothenate in the cytosol. Pantothenate kinase (EC 2.7.1.33), encoded by VBICanLib130745_0412.
- CTP + L-Cysteine + D-4'-Phosphopantothenate -> H+ + Phosphate + CDP + N-((R)-4-Phosphopantothenoyl)-L-cysteine in the cytosol. Phosphopantothenate-cysteine ligase (EC 6.3.2.5), encoded by VBICanLib130745_0626.
- H+ + N-((R)-4-Phosphopantothenoyl)-L-cysteine -> CO2 + Pantetheine 4'-phosphate in the cytosol. Phosphopantothenoylcysteine decarboxylase (EC 4.1.1.36), encoded by VBICanLib130745_0626.
- H+ + ATP + Pantetheine 4'-phosphate <-> Diphosphate + Dephospho-CoA in the cytosol. Pantetheine-phosphate adenylyltransferase (EC 2.7.7.3), encoded by VBICanLib130745_0067.
- ATP + Dephospho-CoA -> H+ + ADP + CoA in the cytosol. Dephospho-CoA kinase (EC 2.7.1.24), encoded by VBICanLib130745_0422.
- H2O + 5,6-dihydrouracil -> H+ + N-Carbamoyl-beta-alanine in the cytosol. Dihydropyrimidinase (5,6-dihydrouracil) (EC 3.5.2.2), encoded by VBICanLib130745_0198.
- 2 H+ + H2O + N-Carbamoyl-beta-alanine -> CO2 + Ammonium + Beta-Alanine in the cytosol. B-ureidopropionase (EC 3.5.1.6), encoded by VBICanLib130745_1048.
- NADP+ + 5,6-dihydrouracil <-> NADPH + H+ + Uracil in the cytosol. Dihydrouracil dehydrogenase (NADP) (EC 1.3.1.2), encoded by VBICanLib130745_0347.

Genes: VBICanLib130745_0198, VBICanLib130745_0422, VBICanLib130745_1050, VBICanLib130745_0347, VBICanLib130745_0626, VBICanLib130745_0412, VBICanLib130745_0067, VBICanLib130745_1048